One subsystem of C_beijerinckii_13821 (DriesClose/Validation-PaRMMoSaHN), a genome-scale metabolic model of an organism or community that the file does not name: 21 reactions and 12 genes.

1. Ethanol:NAD+ oxidoreductase, EC 1.1.1.1
   NAD + Ethanol ⇌ H+ + NADH + Acetaldehyde  (cytosol)
   Genes: EGBHEG_21390 or EGBHEG_23635

2. Glycerol:NAD+ oxidoreductase, EC 1.1.1.1
   NAD + Glycerol ⇌ H+ + NADH + D-Glyceraldehyde  (cytosol)
   Genes: EGBHEG_13255 or EGBHEG_14870 or EGBHEG_21390 or EGBHEG_23635

3. L-Leucine:2-oxoglutarate aminotransferase, EC 2.6.1.42
   2-Oxoglutarate + L-Leucine ⇌ L-Glutamate + 4MOP  (cytosol)
   Genes: EGBHEG_18735

4. L-Valine:2-oxoglutarate aminotransferase, EC 2.6.1.42
   2-Oxoglutarate + L-Valine ⇌ L-Glutamate + 3-Methyl-2-oxobutanoate  (cytosol)
   Genes: EGBHEG_18735

5. L-Isoleucine:2-oxoglutarate aminotransferase, EC 2.6.1.42
   2-Oxoglutarate + L-Isoleucine ⇌ L-Glutamate + 3MOP  (cytosol)
   Genes: EGBHEG_18735

6. (3S)-3-Methyl-2-oxopentanoate carboxy-lyase, EC 4.1.1.72
   H+ + 3MOP → CO2 + 2-Methylbutanal  (cytosol)

7. Retinol:NAD+ oxidoreductase, EC 1.1.1.1
   NAD + Retinol ⇌ H+ + NADH + Retinal  (cytosol)
   Genes: EGBHEG_14345 or EGBHEG_21390 or EGBHEG_23635

8. Propane-1,3-diol:NAD+ 1-oxidoreductase, EC 1.1.1.1
   H+ + NADH + Propanal ⇌ NAD + Optal  (cytosol)
   Genes: EGBHEG_00960 or EGBHEG_02120 or EGBHEG_03285 or EGBHEG_09470 or EGBHEG_12345 or EGBHEG_21390 or EGBHEG_22150 or EGBHEG_23635

9. Phenylethylalcohol:NAD+ oxidoreductase, EC 1.1.1.1
   NAD + 2-phenylethanol ⇌ H+ + NADH + alpha-Tolualdehyde  (cytosol)
   Genes: EGBHEG_21390 or EGBHEG_23635

10. 4-Hydroxyphenylethanol:NAD+ oxidoreductase, EC 1.1.1.1
   NAD + Tyrosol ⇌ H+ + NADH + 4-Hydroxyphenylacetaldehyde  (cytosol)
   Genes: EGBHEG_21390 or EGBHEG_23635

11. rxn03282, EC 1.1.1.1
   NAD + 5beta-Cholestane-3alpha,7alpha,26-triol ⇌ H+ + NADH + 3alpha,7alpha-Dihydroxy-5beta-cholestan-26-al  (cytosol)
   Genes: EGBHEG_21390 or EGBHEG_23635

12. 3,4-Dihydroxyphenylethyleneglycol:NAD+ oxidoreductase, EC 1.1.1.1
   NAD + 3,4-Dihydroxyphenylethyleneglycol ⇌ H+ + NADH + 3,4-Dihydroxymandelaldehyde  (cytosol)
   Genes: EGBHEG_21390 or EGBHEG_23635

13. 3-Methylbutanol:NAD(P) oxidoreductase, EC 1.1.1.1
   NAD + Isoamyl alcohol ⇌ H+ + NADH + 3-Methylbutanal  (cytosol)
   Genes: EGBHEG_21390 or EGBHEG_23635

14. 1-hydroxymethylnaphthalene:NAD+ oxidoreductase, EC 1.1.1.1
   NAD + 1-Naphthalenemethanol ⇌ H+ + NADH + 1-Naphthaldehyde  (cytosol)
   Genes: EGBHEG_21390 or EGBHEG_23635

15. (2-naphthyl)methanol:NAD+ oxidoreductase, EC 1.1.1.1
   NAD + (2-Naphthyl)methanol ⇌ H+ + NADH + 2-Naphthaldehyde  (cytosol)
   Genes: EGBHEG_21390 or EGBHEG_23635

16. Trichloroethanol:NAD+ oxidoreductase, EC 1.1.1.1
   H+ + NADH + Chloral hydrate → H2O + NAD + Trichloroethanol  (cytosol)
   Genes: EGBHEG_21390 or EGBHEG_23635

17. alcophosphamide:NAD+ oxidoreductase, EC 1.1.1.1
   H+ + NADH + Aldophosphamide ⇌ NAD + Alcophosphamide  (cytosol)
   Genes: EGBHEG_21390 or EGBHEG_23635

18. 2-phenyl-1,3-propanediol monocarbamate:NAD+ oxidoreductase, EC 1.1.1.1
   NAD + 2-Phenyl-1,3-propanediol monocarbamate ⇌ H+ + NADH + 3-Carbamoyl-2-phenylpropionaldehyde  (cytosol)
   Genes: EGBHEG_21390 or EGBHEG_23635

19. 4-hydroxy-5-phenyltetrahydro-1,3-oxazin-2-one:NAD+ oxidoreductase, EC 1.1.1.1
   NAD + 4-Hydroxy-5-phenyltetrahydro-1,3-oxazin-2-one ⇌ H+ + NADH + 5-Phenyl-1,3-oxazinane-2,4-dione  (cytosol)
   Genes: EGBHEG_21390 or EGBHEG_23635

20. trans-3-Chloro-2-propene-1-ol:NAD+ oxidoreductase, EC 1.1.1.1
   NAD + trans-3-Chloro-2-propene-1-ol ⇌ H+ + NADH + 3-Chloroallyl aldehyde  (cytosol)
   Genes: EGBHEG_21390 or EGBHEG_23635

21. cis-3-Chloro-2-propene-1-ol:NAD+ oxidoreductase, EC 1.1.1.1
   NAD + cis-3-Chloro-2-propene-1-ol ⇌ H+ + NADH + cis-3-Chloroallyl aldehyde  (cytosol)
   Genes: EGBHEG_21390 or EGBHEG_23635

Genes: EGBHEG_21390, EGBHEG_23635, EGBHEG_13255, EGBHEG_14870, EGBHEG_18735, EGBHEG_14345, EGBHEG_00960, EGBHEG_02120, EGBHEG_03285, EGBHEG_09470, EGBHEG_12345, EGBHEG_22150

Subsystem: L-leucine degradation III